Phenylpropanoid biosynthesis in Salmonella enterica subsp enterica serovar Montevideo str 531954
Subsystem of AGORA2 Salmonella enterica subsp enterica serovar Montevideo str 531954, a genome-scale metabolic model of Salmonella enterica subsp enterica serovar Montevideo str 531954, version 2.01. It holds 4 reactions and 2 genes.

1. Coniferyl aldehyde:NADP oxidoreductase (CALDHOR)
   Coniferaldehyde + Water + Nicotinamide adenine dinucleotide phosphate <-> Ferulate + 2 proton + Nicotinamide adenine dinucleotide phosphate - reduced  (cytosol)
   Genes: SEEM954_RS35110 or WP_000173208.1

2. Coniferyl aldehyde:NAD oxidoreductase (CALDOR)
   Coniferaldehyde + Water + Nicotinamide adenine dinucleotide <-> Ferulate + 2 proton + Nicotinamide adenine dinucleotide - reduced  (cytosol)
   Genes: SEEM954_RS35110 or WP_000173208.1

3. sinapoyl aldehyde:NADP oxidoreductase (SALDOR)
   Water + Nicotinamide adenine dinucleotide phosphate + Sinapaldehyde <-> 2 proton + Nicotinamide adenine dinucleotide phosphate - reduced + Sinapate  (cytosol)
   Genes: SEEM954_RS35110 or WP_000173208.1

4. sinapoyl aldehyde:NAD oxidoreductase (SPLALDOR)
   Water + Nicotinamide adenine dinucleotide + Sinapaldehyde <-> 2 proton + Nicotinamide adenine dinucleotide - reduced + Sinapate  (cytosol)
   Genes: WP_000173208.1 or SEEM954_RS35110

Genes: SEEM954_RS35110, WP_000173208.1